1-Acyl-sn-glycero-3-phosphoethanolamine (N-C18:0) metabolism (SMP0693020)

Organism: Parabacteroides sp. D13
Category: Metabolite Pathway / Metabolic
Propagated by homology from SMP0653491

Description:
The metabolism of 1-Acyl-sn-glycero-3-phosphoethanolamine compounds represents a tightly coordinated sequence of biosynthetic and degradative processes that connect lipid metabolism with central carbon pathways such as glycolysis. The pathway typically begins with the formation of glycerol 3-phosphate, generated through the NADPH-dependent reduction of dihydroxyacetone phosphate (DHAP) by glycerol-3-phosphate dehydrogenase, linking the lipid pathway to glycolytic intermediates. This glycerol 3-phosphate then serves as a foundational scaffold for phospholipid biosynthesis. In the first acylation step, glycerol-3-phosphate acyltransferase transfers an acyl group from a corresponding acyl-CoA (such as lauroyl-, myristoyl-, or palmitoyl-CoA) to the sn-1 position, producing a lysophosphatidic acid (LysoPA) species. A second acyl chain, typically unsaturated, is added at the sn-2 position by 1-acylglycerol-3-phosphate O-acyltransferase, forming a fully acylated phosphatidic acid (PA). This PA is then activated by CDP-diglyceride synthetase using cytidine triphosphate (CTP) to yield CDP-diacylglycerol (CDP-DG), a key intermediate in the biosynthesis of phospholipids. Through the action of phosphatidylserine synthase, L-serine is incorporated to form phosphatidylserine (PS), which is subsequently decarboxylated by phosphatidylserine decarboxylase to produce phosphatidylethanolamine (PE). This PE can then undergo N-acylation of its ethanolamine headgroup, catalyzed by phospholipase A1, which transfers an additional acyl group (often saturated) from an acyl-CoA to form 1-Acyl-sn-glycero-3-phosphoethanolamine (N-acyl-PE). At this point, the N-acyl-PE molecule may function as a membrane-associated signaling or structural lipid. However, it can also be routed back into central metabolism. Glycerophosphoryl diester phosphodiesterase hydrolyzes the compound to yield 1-acyl-sn-glycerol 3-phosphate, ethanolamine, and a proton. The liberated ethanolamine is further catabolized by ethanolamine ammonia-lyase, which converts it into acetaldehyde and ammonia. Acetaldehyde is then oxidized by acetaldehyde dehydrogenase in the presence of NAD⁺ and Coenzyme A to form acetyl-CoA, a core metabolic intermediate that feeds directly into the TCA cycle or glycolysis via the acetyl-CoA.